Citrobacter koseri ATCC BAA-895 (cgj-tang/MAMBO_MCMC_run): Glyoxylate and dicarboxylate metabolism
Organism: Citrobacter koseri
7 reactions and 6 genes.
The model file names no subsystems; reactions are grouped by the subsystem or pathway that their identifiers have in BiGG, VMH, KEGG or MetaCyc, so a group may be only a fragment of its pathway.

1. 2-dehydro-3-deoxy-phosphogluconate aldolase (DDPGA), EC 4.1.2.14
   4-hydroxy-2-oxoglutarate(2-) <=> glyoxylate + pyruvate  (cytosol)
   Genes: (6666666.58943.peg.4414 [g335] or 6666666.58943.peg.968 [g336]) and 6666666.58943.peg.968 [g336]

2. Glyoxylate synthase, reversible (GLXS), EC 2.3.3.9
   CoA + H+ + (S)-malate(2-) <=> Acetyl-CoA + glyoxylate + H2O  (cytosol)
   Genes: 6666666.58943.peg.3377 [g552]

3. Glycolaldehyde dehydrogenase (GCALDDr), EC 1.2.1.21
   glycolaldehyde + H2O + NAD+ <=> glycolate + 2 H+ + NADH  (cytosol)
   Genes: 6666666.58943.peg.1253 [g513]

4. (R,R)-tartrate carboxy-lyase (D-glycerate-forming), irreversible (TARCGLYLi)
   H+ + L-tartrate => CO2 + D-glycerate  (cytosol)
   Genes: 6666666.58943.peg.1022 [g695] and 6666666.58943.peg.1022 [g695]

5. tartrate dehydrogenase (TARTRDH), EC 1.1.1.93
   NAD+ + L-tartrate <=> H+ + NADH + Oxaloglycolate  (cytosol)
   Genes: 6666666.58943.peg.1022 [g695] and 6666666.58943.peg.1022 [g695]

6. meso-Tartaric acid:NAD+ oxidoreductase (TARTRDH2), EC 1.1.1.93
   NAD+ + meso-Tartrate <=> H+ + NADH + Oxaloglycolate  (cytosol)
   Genes: 6666666.58943.peg.1022 [g695] and 6666666.58943.peg.1022 [g695]

7. tartronate semialdehyde reductase, NADP (TRSARry), EC 1.1.1.60
   2-Hydroxy-3-oxopropanoate + H+ + NADPH => D-glycerate + NADP+  (cytosol)
   Genes: 6666666.58943.peg.3900 [g1061]

Genes: 6666666.58943.peg.4414, 6666666.58943.peg.968, 6666666.58943.peg.1253, 6666666.58943.peg.3377, 6666666.58943.peg.1022, 6666666.58943.peg.3900